One subsystem of blankName (saracardoso/Metabolic_Models), a genome-scale metabolic model of Homo sapiens: 21 reactions and 45 genes.

1. MAR00153, EC 6.2.1.17, 6.2.1.1, 3.1.2.2
   ATP + CoA + propanoate → AMP + PPi + propanoyl-CoA  (cytosol)
   Genes: ACSS3 or ACSS2 or ACSS1
   Evidence: PMID 11013297, 11013297, 10843999, 11150295, 1924964, 2009071, 7341659 Closed in the default model.

2. MAR04331, EC 6.2.1.17, 6.2.1.1
   AMP + H+ + propanoyl-CoA → CoA + propinol adenylate  (cytosol)
   Genes: ACSS3 or ACSS2 or ACSS1
   Evidence: PMID 10843999, 1924964, 2009071, 2884217, 7341659 Closed in the default model.

3. MAR08078
   H2O + OAA + propanoyl-CoA → 2-methylcitrate + CoA + H+  (cytosol)

4. MAR03800, EC 1.2.7.2
   2-oxobutyrate + CoA + NAD+ → CO2 + NADH + propanoyl-CoA  (mitochondria)
   Genes: BCKDHB and DLD and DBT and BCKDHA
   Evidence: PMID 2649080, 283398, 3718468, 9381974

5. MAR03212, EC 1.3.99.3
   FAD + propanoyl-CoA → acrylyl-CoA + FADH2  (mitochondria)
   Genes: ACAD10 or ACADM or ACADS or ACAD8 or ACAD9 or ACADSB or ACAD11 Closed in the default model.

6. MAR03797, EC 6.2.1.17
   AMP + PPi + propanoyl-CoA → ATP + CoA + propanoate  (mitochondria)
   Genes: ACSS3 or ACSS2 or ACSS1
   Evidence: PMID 10843999, 11150295, 1924964, 2009071, 7341659 Closed in the default model.

7. MAR04460, EC 6.2.1.1, 6.2.1.17
   ATP + H+ + propanoate → PPi + propinol adenylate  (mitochondria)
   Genes: ACSS3 or ACSS2 or ACSS1
   Evidence: PMID 10843999, 1924964, 2009071, 2884217, 7341659 Closed in the default model.

8. Formation of 2-Methyl-3-Oxo-Valeryl Coa, EC 2.3.1.9
   2 propanoyl-CoA ⇌ CoA + 2-Methyl-3-Oxo-Valeryl Coenzyme A  (mitochondria)
   Genes: ACAT1

9. Formation of 2-Methyl-3-Oxo-Valerate
   H2O + 2-Methyl-3-Oxo-Valeryl Coenzyme A → CoA + H+ + 2-Methyl-3-Oxo-Valerate  (mitochondria)

10. MAR04105, EC 4.1.1.9
   H+ + malonyl-CoA → acetyl-CoA + CO2  (cytosol)
   Genes: MLYCD
   Evidence: PMID 101148, 10455107, 15003260, 4180063, 4731972, 5578610, 9869665 Closed in the default model.

11. MAR04106, EC 4.1.1.9
   H+ + malonyl-CoA → acetyl-CoA + CO2  (mitochondria)
   Genes: MLYCD
   Evidence: PMID 101148, 10455107, 15003260, 4180063, 4731972, 5578610, 9869665

12. MAR04107, EC 4.1.1.9
   H+ + malonyl-CoA → acetyl-CoA + CO2  (peroxisome)
   Genes: MLYCD
   Evidence: PMID 101148, 10455107, 15003260, 4180063, 4731972, 5578610, 9869665 Closed in the default model.

13. MAR04459, EC 6.2.1.1, 6.2.1.17
   ATP + H+ + propanoate → PPi + propinol adenylate  (cytosol)
   Genes: ACSS3 or ACSS2 or ACSS1
   Evidence: PMID 10843999, 1924964, 2009071, 2884217, 7341659 Closed in the default model.

14. MAR04464, EC 4.1.1.4
   acetoacetate + H+ → acetone + CO2  (mitochondria)
   Evidence: PMID 4076528, 4624981, 963888 Closed in the default model.

15. MAR04741, EC 3.1.2.4
   3-hydroxypropionyl-CoA + H2O → CoA + H+ + hydracrylate  (mitochondria)
   Genes: HIBCH
   Evidence: PMID 10989434, 8188708, 8824301

16. MAR04497, EC 1.1.1.59
   hydracrylate + NAD+ → 3-oxopropanoate + H+ + NADH  (mitochondria)
   Genes: DHCR24
   Evidence: PMID 13672942

17. MAR04282, EC 1.2.1.18, 1.2.1.27
   3-oxopropanoate + CoA + NAD+ → acetyl-CoA + CO2 + NADH  (mitochondria)
   Genes: ALDH6A1
   Evidence: PMID 10989432, 1527093, 2768248, 4285894 Closed in the default model.

18. MAR09803
   2 H+ + malonyl-CoA + NADPH → H2O + NADP+ + 3-oxopropionyl-CoA  (mitochondria) Closed in the default model.

19. MAR09804, EC 1.1.1.-
   3-hydroxypropionyl-CoA + NADP+ → H+ + NADPH + 3-oxopropionyl-CoA  (mitochondria)
   Genes: HSD17B14 or HSD3B7 or DHRS2 or HTATIP2 or RDH10 or MDH1B or RDH12 or CBR4 or CTBP1 or RDH13 or BDH2 or HSD11B1L or SDR9C7 or SDR16C5 or HSD11B2 or SDR42E2 or SDR42E1 or WWOX or AKR1C1 or ADH5 or AKR1B10 or HSD17B11 or AKR1C4 or HSD17B8 or AKR1B15 or RDH14 Closed in the default model.

20. Acetate Coenzyme A Ligase (ADP-Forming), EC 6.2.1.13
   ATP + CoA + propanoate → ADP + Pi + propanoyl-CoA  (cytosol)
   Genes: ACSS2
   Evidence: PMID 10843999 Closed in the default model.

21. Formation of 2-Methyl-3-Hydroxy-Valerate
   H+ + NADH + 2-Methyl-3-Oxo-Valerate ⇌ NAD+ + 2-Methyl-3-Hydroxy-Valerate  (cytosol)

Genes: ACSS3, ACSS2, ACSS1, ACAD10, ACADM, ACADS, ACAD8, ACAD9, ACADSB, ACAD11, BCKDHB, DLD, DBT, BCKDHA, MLYCD, ALDH6A1, DHCR24, HIBCH, HSD17B14, HSD3B7, DHRS2, HTATIP2, RDH10, MDH1B, RDH12, CBR4, CTBP1, RDH13, BDH2, HSD11B1L, SDR9C7, SDR16C5, HSD11B2, SDR42E2, SDR42E1, WWOX, AKR1C1, ADH5, AKR1B10, HSD17B11, AKR1C4, HSD17B8, AKR1B15, RDH14, ACAT1

Subsystem: Propanoate metabolism